One subsystem of ecModel (SysBioChalmers/EnzymeConstrained_humanModels), a genome-scale metabolic model of Homo sapiens: 15 reactions and 2 genes.

- 2 aquacob(III)alamin + H+ + NADH -> 2 cob(II)alamin + 2 H2O + NAD+ in the cytosol. HMR_8613, no gene assigned.
- ATP + cob(II)alamin + H+ -> pmet_HMR_8615 in the mitochondria. (arm), encoded by MMAB or ENSG00000151611.
- pmet_HMR_8615 [mitochondria] + 9.3339e-07 prot_Q96EY8 [extracellular] -> cob(I)alamin [mitochondria] + triphosphate [mitochondria]. (No1), encoded by MMAB.
- ATP + cob(I)alamin + H+ -> pmet_HMR_8616 in the mitochondria. (arm), encoded by MMAB or ENSG00000151611.
- 9.3339e-07 prot_Q96EY8 [extracellular] + pmet_HMR_8616 [mitochondria] -> cobamide-coenzyme [mitochondria] + triphosphate [mitochondria]. (No1), encoded by MMAB.
- cobamide-coenzyme + triphosphate -> pmet_HMR_8616_REV in the mitochondria. (reversible) (arm), encoded by MMAB or ENSG00000151611.
- 9.3339e-07 prot_Q96EY8 [extracellular] + pmet_HMR_8616_REV [mitochondria] -> ATP [mitochondria] + cob(I)alamin [mitochondria] + H+ [mitochondria]. (reversible) (No1), encoded by MMAB.
- ATP [mitochondria] + cob(I)alamin [mitochondria] + H+ [mitochondria] + 2.1368e-06 prot_Q8IVH4 [extracellular] -> cobamide-coenzyme [mitochondria] + triphosphate [mitochondria]. Cob(I)Alamin Adenosyltransferase, Mitochondrial (No1), encoded by ENSG00000151611.
- cobamide-coenzyme [mitochondria] + triphosphate [mitochondria] + 2.1204e-06 prot_Q8IVH4 [extracellular] -> ATP [mitochondria] + cob(I)alamin [mitochondria] + H+ [mitochondria]. Cob(I)Alamin Adenosyltransferase, Mitochondrial (reversible) (No1), encoded by ENSG00000151611.
- cob(I)alamin + triphosphate -> pmet_HMR_8615_REV in the mitochondria. (reversible) (arm), encoded by MMAB or ENSG00000151611.
- 9.3339e-07 prot_Q96EY8 [extracellular] + pmet_HMR_8615_REV [mitochondria] -> ATP [mitochondria] + cob(II)alamin [mitochondria] + H+ [mitochondria]. (reversible) (No1), encoded by MMAB.
- 2.1204e-06 prot_Q8IVH4 [extracellular] + pmet_HMR_8615_REV [mitochondria] -> ATP [mitochondria] + cob(II)alamin [mitochondria] + H+ [mitochondria]. (reversible) (No2), encoded by ENSG00000151611.
- 2.1204e-06 prot_Q8IVH4 [extracellular] + pmet_HMR_8616_REV [mitochondria] -> ATP [mitochondria] + cob(I)alamin [mitochondria] + H+ [mitochondria]. (reversible) (No2), encoded by ENSG00000151611.
- 2.1368e-06 prot_Q8IVH4 [extracellular] + pmet_HMR_8616 [mitochondria] -> cobamide-coenzyme [mitochondria] + triphosphate [mitochondria]. (No2), encoded by ENSG00000151611.
- pmet_HMR_8615 [mitochondria] + 2.1368e-06 prot_Q8IVH4 [extracellular] -> cob(I)alamin [mitochondria] + triphosphate [mitochondria]. (No2), encoded by ENSG00000151611.

Genes: MMAB, ENSG00000151611

Subsystem: Vitamin B12 metabolism